One subsystem of Path2Models BMID000000142812, a genome-scale metabolic model of Chlamydia trachomatis E/SotonE4: 21 reactions and 20 genes.
The model assigns no subsystems; reactions are grouped by the KEGG pathway of their KEGG reaction, so a group may be only a fragment of its pathway. Arrows are two-way because the pipeline did not curate directions.

1. oxalosuccinate carboxy-lyase (2-oxoglutarate-forming), EC 1.1.1.41, 1.1.1.42, 4.1.1.-
   H(+) + oxalatosuccinate(3-) <-> CO(2) + 2-oxoglutarate  (intracellular)
   KEGG R00268

2. R00621, EC 1.2.4.2
   2 H(+) + 2-oxoglutarate + Thiamine diphosphate <-> CO(2) + 3-Carboxy-1-hydroxypropyl-ThPP  (intracellular)
   Genes: SOTONE4_00057 or SOTONE4_00058 or SOTONE4_00420 or SOTONE4_00589
   KEGG R00621

3. R03316, EC 1.2.4.2
   [Dihydrolipoyllysine-residue succinyltransferase] S-succinyldihydrolipoyllysine + Thiamine diphosphate <-> 3-Carboxy-1-hydroxypropyl-ThPP + Enzyme N6-(lipoyl)lysine  (intracellular)
   Genes: SOTONE4_00057 or SOTONE4_00058 or SOTONE4_00420 or SOTONE4_00589
   KEGG R03316

4. R03270, EC 1.2.4.1
   H(+) + [Dihydrolipoyllysine-residue acetyltransferase] S-acetyldihydrolipoyllysine + Thiamine diphosphate <-> 2-Hydroxyethyl-ThPP + Enzyme N6-(lipoyl)lysine  (intracellular)
   Genes: SOTONE4_00253 or SOTONE4_00254 or SOTONE4_00255 or SOTONE4_00589
   KEGG R03270

5. pyruvate:thiamin diphosphate acetaldehydetransferase (decarboxylating), EC 1.2.4.1, 2.2.1.6, 4.1.1.1
   H(+) + H(+) + pyruvate + Thiamine diphosphate <-> CO(2) + 2-Hydroxyethyl-ThPP  (intracellular)
   Genes: SOTONE4_00253 or SOTONE4_00254 or SOTONE4_00255 or SOTONE4_00589 or MetaCyc_GJU4_259_MONOMER or MetaCyc_GJU4_260_MONOMER or MetaCyc_GJU4_261_MONOMER
   KEGG R00014

6. GTP:oxaloacetate carboxy-lyase (adding GTP;phosphoenolpyruvate-forming), EC 4.1.1.32
   H(+) + oxaloacetate + GTP <-> CO(2) + GDP(2-) + phosphoenolpyruvate  (intracellular)
   Genes: SOTONE4_00754 or MetaCyc_GJU4_751_MONOMER
   KEGG R00431

7. ITP:oxaloacetate carboxy-lyase (adding ITP; phosphoenolpyruvate-forming), EC 4.1.1.32, 4.1.1.49
   H(+) + CO(2) + phosphoenolpyruvate + IDP <-> ITP(3-) + oxaloacetate  (intracellular)
   Genes: SOTONE4_00754
   KEGG R00726

8. Succinate:CoA ligase (IDP-forming), EC 6.2.1.4
   H(+) + phosphate + IDP + succinyl-CoA(5-) <-> CoA + succinate(2-) + ITP(3-)  (intracellular)
   Genes: SOTONE4_00877 or SOTONE4_00878
   KEGG R00727

9. Succinate:CoA ligase (ADP-forming), EC 6.2.1.4, 6.2.1.5
   ADP + phosphate + succinyl-CoA(5-) <-> CoA + succinate(2-) + ATP  (intracellular)
   Genes: SOTONE4_00877 or SOTONE4_00878
   KEGG R00405

10. Succinate:CoA ligase (GDP-forming), EC 6.2.1.4
   H(+) + CoA + succinate(2-) + GTP <-> GDP(2-) + phosphate + succinyl-CoA(5-)  (intracellular)
   Genes: SOTONE4_00877 or SOTONE4_00878
   KEGG R00432

11. succinyl-CoA:enzyme N6-(dihydrolipoyl)lysine S-succinyltransferase, EC 2.3.1.61
   dihydrolipoylprotein + succinyl-CoA(5-) <-> CoA + [Dihydrolipoyllysine-residue succinyltransferase] S-succinyldihydrolipoyllysine  (intracellular)
   Genes: SOTONE4_00058 or SOTONE4_00420 or SOTONE4_00057 or SOTONE4_00589
   KEGG R02570

12. 2-oxoglutarate:ferredoxin oxidoreductase (decarboxylating), EC 1.2.7.3
   2 H(+) + CO(2) + 2 reduced ferredoxin + succinyl-CoA(5-) <-> CoA + 2 oxidized ferredoxin + 2-oxoglutarate  (intracellular)
   Genes: SOTONE4_00057 or SOTONE4_00058 or SOTONE4_00420 or SOTONE4_00589
   KEGG R01197

13. pyruvate:ferredoxin 2-oxidoreductase (CoA-acetylating), EC 1.2.7.-, 1.2.7.1
   H(+) + CO(2) + reduced ferredoxin + acetyl-CoA(4-) <-> CoA + oxidized ferredoxin + pyruvate  (intracellular)
   Genes: SOTONE4_00253 or SOTONE4_00254 or SOTONE4_00255 or SOTONE4_00589
   KEGG R01196

14. Succinate:ubiquinone oxidoreductase, EC 1.3.5.1
   succinate(2-) + Ubiquinone <-> Ubiquinol + fumarate(2-)  (intracellular)
   Genes: SOTONE4_00623 or SOTONE4_00624 or SOTONE4_00626
   KEGG R02164

15. (S)-malate hydro-lyase (fumarate-forming), EC 4.2.1.2
   H2O + fumarate(2-) <-> (S)-malate  (intracellular)
   Genes: SOTONE4_00914
   KEGG R01082

16. (S)-malate:NAD+ oxidoreductase, EC 1.1.1.299, 1.1.1.37, 1.1.1.38
   H(+) + NADH(2-) + oxaloacetate <-> NAD(+) + (S)-malate  (intracellular)
   Genes: SOTONE4_00395
   KEGG R00342

17. enzyme N6-(dihydrolipoyl)lysine:NAD+ oxidoreductase, EC 1.8.1.4
   H(+) + NADH(2-) + Enzyme N6-(lipoyl)lysine <-> dihydrolipoylprotein + NAD(+)  (intracellular)
   Genes: SOTONE4_00589 or SOTONE4_00057 or SOTONE4_00058 or SOTONE4_00420 or SOTONE4_00356 or SOTONE4_00253 or SOTONE4_00254 or SOTONE4_00255
   KEGG R07618

18. acetyl-CoA:enzyme N6-(dihydrolipoyl)lysine S-acetyltransferase, EC 2.3.1.12
   dihydrolipoylprotein + acetyl-CoA(4-) <-> CoA + [Dihydrolipoyllysine-residue acetyltransferase] S-acetyldihydrolipoyllysine  (intracellular)
   Genes: SOTONE4_00255 or SOTONE4_00253 or SOTONE4_00254 or SOTONE4_00589
   KEGG R02569

19. ATP:oxaloacetate carboxy-lyase (transphosphorylating;phosphoenolpyruvate-forming), EC 4.1.1.49
   CO(2) + ADP + phosphoenolpyruvate <-> ATP + oxaloacetate  (intracellular)
   Genes: SOTONE4_00754 or MetaCyc_GJU4_751_MONOMER
   KEGG R00341

20. acetyl-CoA:oxaloacetate C-acetyltransferase (thioester-hydrolysing), EC 2.3.3.1, 2.3.3.3, 4.1.3.7
   H2O + acetyl-CoA(4-) + oxaloacetate <-> H(+) + CoA + citrate  (intracellular)
   KEGG R00351

21. citrate hydro-lyase (cis-aconitate-forming), EC 4.2.1.3, 4.2.1.4
   H2O + cis-aconitate(3-) <-> citrate  (intracellular)
   KEGG R01325

Genes: SOTONE4_00253, SOTONE4_00254, SOTONE4_00255, SOTONE4_00589, MetaCyc_GJU4_259_MONOMER, MetaCyc_GJU4_260_MONOMER, MetaCyc_GJU4_261_MONOMER, SOTONE4_00057, SOTONE4_00058, SOTONE4_00420, SOTONE4_00356, SOTONE4_00754, MetaCyc_GJU4_751_MONOMER, SOTONE4_00877, SOTONE4_00878, SOTONE4_00914, SOTONE4_00395, SOTONE4_00623, SOTONE4_00624, SOTONE4_00626

Subsystem: Citrate cycle (TCA cycle)